Galactose metabolism in Saccharomyces cerevisiae S288C
Subsystem of Model Exported from COBRA Toolbox (hongzhonglu/yeast_GEM_multi_omics_analysis), a genome-scale metabolic model of Saccharomyces cerevisiae S288C. It holds 6 reactions and 3 genes.

- D-glucose 1-phosphate + H+ + UTP ⇌ diphosphate + UDP-D-glucose in the cytoplasm. UTP-glucose-1-phosphate uridylyltransferase, encoded by YHL012W or UGP1 [YKL035W]. MetaNetX ID curated (PR #220)
- ATP + alpha-D-Galactose → ADP + alpha-D-galactose 1-phosphate + H+ in the cytoplasm. ATP:alpha-D-galactose 1-phosphotransferase, encoded by GAL3 [YDR009W]. added after new annotation (PR #142)
- ATP + D-tagatose → ADP + H+ + D-tagatofuranose 6-phosphate in the cytoplasm. ATP:D-tagatose 6-phosphotransferase, no gene assigned.
- D-tagatofuranose 6-phosphate ⇌ D-fructose 6-phosphate in the cytoplasm. D-tagatose 6-phosphate 4-epimerase, no gene assigned. added after the Biolog update (PR #149); D-tagatose_C Source
- H2O + stachyose → D-galactose + raffinose in the cytoplasm. a-galactosidase (stachyose), no gene assigned. metabolites observed in metabolomics data (PR #156)
- sucrose + stachyose → 2 raffinose in the cytoplasm. stachyose synthase, no gene assigned. metabolites observed in metabolomics data (PR #156)